One subsystem of akk_GCF_023516715.1 (Zhangjyfree/fast-mic-manuscript), a genome-scale metabolic model of an organism or community that the file does not name: 113 reactions and 9 genes.

1. Butanoate:CoA ligase (AMP-forming), EC 6.2.1.2, 6.2.1.3
   ATP + CoA + Butyrate → PPi + H+ + AMP + Butyryl-CoA  (cytosol)

2. Palmitate:CoA ligase (AMP-forming), EC 6.2.1.2, 6.2.1.3
   ATP + CoA + Palmitate → PPi + H+ + AMP + Palmitoyl-CoA  (cytosol)

3. FACOAL140(ISO), EC 6.2.1.2, 6.2.1.3
   ATP + CoA + fa1 → PPi + AMP + fa1coa  (cytosol)

4. FACOAL150(anteiso), EC 6.2.1.2, 6.2.1.3
   ATP + CoA + fa4 → PPi + AMP + fa4coa  (cytosol)

5. FACOAL150(ISO), EC 6.2.1.2, 6.2.1.3
   ATP + CoA + fa3 → PPi + AMP + fa3coa  (cytosol)

6. FACOAL160(ISO), EC 6.2.1.2, 6.2.1.3
   ATP + CoA + fa6 → PPi + AMP + fa6coa  (cytosol)

7. FACOAL170(anteiso), EC 6.2.1.2, 6.2.1.3
   ATP + CoA + fa12 → PPi + AMP + fa12coa  (cytosol)

8. FACOAL170(ISO), EC 6.2.1.2, 6.2.1.3
   ATP + CoA + fa11 → PPi + AMP + fa11coa  (cytosol)

9. (3R)-3-Hydroxybutanoyl-[acyl-carrier-protein] hydro-lyase, EC 4.2.1.59
   (R)-3-Hydroxybutanoyl-[acyl-carrier protein] → H2O + But-2-enoyl-[acyl-carrier protein]  (cytosol)
   Genes: NZ_JAMGSI010000001_1_916

10. Butyryl-[acyl-carrier protein]:malonyl-CoA C-acyltransferase(decarboxylating, oxoacyl- and enoyl-reducing and thioester-hydrolysing), EC 1.3.1.10, 1.3.1.104, 1.3.1.39
   H+ + NADPH + But-2-enoyl-[acyl-carrier protein] → NADP + Butyryl-ACP  (cytosol)
   Genes: NZ_JAMGSI010000001_1_454

11. butyryl-[acyl-carrier protein]:malonyl-[acyl-carrier-protein] C-acyltransferase (decarboxylating), EC 2.3.1.179, 2.3.1.41
   H+ + Butyryl-ACP + Malonyl-acyl-carrierprotein- → CO2 + 3-Oxohexanoyl-[acp] + ACP  (cytosol)
   Genes: NZ_JAMGSI010000001_1_63 or NZ_JAMGSI010000002_1_710

12. (3R)-3-Hydroxyhexanoyl-[acyl-carrier-protein]:NADP+ oxidoreductase, EC 2.3.1.85, 2.3.1.86
   NADP + D-3-Hydroxyhexanoyl-[acp] ⇌ H+ + NADPH + 3-Oxohexanoyl-[acp]  (cytosol)
   Genes: NZ_JAMGSI010000002_1_710

13. 3-hydroxyacyl-[acyl-carrier-protein] dehydratase (n-C4:0), EC 4.2.1.59
   (R)-3-Hydroxyacyl-[acyl-carrier protein] ⇌ H2O + But-2-enoyl-[acyl-carrier protein]  (cytosol)
   Genes: NZ_JAMGSI010000001_1_916

14. (3R)-3-Hydroxybutanoyl-[acyl-carrier-protein] hydro-lyase, EC 2.3.1.85, 2.3.1.86
   D-3-Hydroxyhexanoyl-[acp] ⇌ H2O + (2E)-Hexenoyl-[acp]  (cytosol)
   Genes: NZ_JAMGSI010000001_1_916 or NZ_JAMGSI010000002_1_710

15. Hexanoyl-[acyl-carrier protein]:oxoacyl- and enoyl-reducing and thioester-hydrolysing), EC 2.3.1.85, 2.3.1.86
   H+ + NADPH + (2E)-Hexenoyl-[acp] → NADP + Hexanoyl-ACP  (cytosol)
   Genes: NZ_JAMGSI010000001_1_454 or NZ_JAMGSI010000002_1_710

16. hexanoyl-[acyl-carrier protein]:malonyl-[acyl-carrier-protein] C-acyltransferase (decarboxylating), EC 2.3.1.179, 2.3.1.41
   H+ + Hexanoyl-ACP + Malonyl-acyl-carrierprotein- → CO2 + 3-oxooctanoyl-acp + ACP  (cytosol)
   Genes: NZ_JAMGSI010000001_1_63 or NZ_JAMGSI010000002_1_710

17. (3R)-3-Hydroxyoctanoyl-[acyl-carrier-protein]:NADP+ oxidoreductase, EC 2.3.1.85, 2.3.1.86
   NADP + (R)-3-Hydroxyoctanoyl-[acyl-carrier protein] ⇌ H+ + NADPH + 3-oxooctanoyl-acp  (cytosol)
   Genes: NZ_JAMGSI010000002_1_710

18. (3R)-3-Hydroxypalmitoyl-[acyl-carrier-protein] hydro-lyase, EC 2.3.1.85, 2.3.1.86
   R-3-hydroxypalmitoyl-acyl-carrierprotein- ⇌ H2O + (2E)-Hexadecenoyl-[acp]  (cytosol)
   Genes: NZ_JAMGSI010000001_1_916 or NZ_JAMGSI010000002_1_710

19. Hexadecanoyl-[acyl-carrier protein:malonyl-CoA C-acyltransferase(decarboxylating, oxoacyl- and enoyl-reducing and thioester-hydrolysing), EC 2.3.1.85, 2.3.1.86
   H+ + NADPH + (2E)-Hexadecenoyl-[acp] → NADP + hexadecanoyl-acp  (cytosol)
   Genes: NZ_JAMGSI010000001_1_454 or NZ_JAMGSI010000002_1_710

20. trans hexadecenoyl-[acp] reductase (NADPH, B-specific), EC 1.3.1.10, 1.3.1.104, 1.3.1.39
   H+ + NADPH + (2E)-Hexadecenoyl-[acp] ⇌ NADP + Palmitoyl-ACP  (cytosol)
   Genes: NZ_JAMGSI010000001_1_454

21. 3-oxoacyl-[acyl-carrier-protein] synthase (n-C18:0), EC 2.3.1.179, 2.3.1.41
   H+ + Malonyl-acyl-carrierprotein- + Palmitoyl-ACP → CO2 + ACP + 3-Oxooctadecanoyl-[acyl-carrier protein]  (cytosol)
   Genes: NZ_JAMGSI010000001_1_63

22. 3-oxoacyl-[acyl-carrier-protein] reductase (n-C18:0), EC 1.1.1.100
   H+ + NADPH + 3-Oxooctadecanoyl-[acyl-carrier protein] ⇌ NADP + R-3-Hydroxyoctadecanoyl-acyl-carrierprotein-  (cytosol)

23. 3-hydroxyacyl-[acyl-carrier-protein] dehydratase (n-C18:0), EC 4.2.1.59
   R-3-Hydroxyoctadecanoyl-acyl-carrierprotein- → H2O + trans-octadec-2-enoyl-[acyl-carrier protein]  (cytosol)
   Genes: NZ_JAMGSI010000001_1_916

24. (3R)-3-Hydroxybutanoyl-[acyl-carrier-protein] hydro-lyase, EC 2.3.1.85, 2.3.1.86
   (R)-3-Hydroxyoctanoyl-[acyl-carrier protein] → H2O + (2E)-Octenoyl-[acp]  (cytosol)
   Genes: NZ_JAMGSI010000001_1_916 or NZ_JAMGSI010000002_1_710

25. Octanoyl-[acyl-carrier protein]:malonyl-CoA C-acyltransferase(decarboxylating, oxoacyl- and enoyl-reducing and thioester-hydrolysing), EC 2.3.1.85, 2.3.1.86
   H+ + NADPH + (2E)-Octenoyl-[acp] → NADP + Octanoyl-ACP  (cytosol)
   Genes: NZ_JAMGSI010000001_1_454 or NZ_JAMGSI010000002_1_710

26. Octanoyl-[acyl-carrier protein]:malonyl-[acyl-carrier-protein] C-acyltransferase (decarboxylating), EC 2.3.1.179, 2.3.1.41
   H+ + Octanoyl-ACP + Malonyl-acyl-carrierprotein- → CO2 + 3-oxodecanoyl-acp + ACP  (cytosol)
   Genes: NZ_JAMGSI010000001_1_63 or NZ_JAMGSI010000002_1_710

27. (3R)-3-Hydroxydecanoyl-[acyl-carrier-protein]:NADP+ oxidoreductase, EC 2.3.1.85, 2.3.1.86
   H+ + NADPH + 3-oxodecanoyl-acp → NADP + (R)-3-Hydroxydecanoyl-[acyl-carrier protein]  (cytosol)
   Genes: NZ_JAMGSI010000002_1_710

28. (3R)-3-Hydroxybutanoyl-[acyl-carrier-protein] hydro-lyase, EC 2.3.1.85, 2.3.1.86
   (R)-3-Hydroxydecanoyl-[acyl-carrier protein] ⇌ H2O + (2E)-Decenoyl-[acp]  (cytosol)
   Genes: NZ_JAMGSI010000001_1_916 or NZ_JAMGSI010000002_1_710

29. Decanoyl-[acyl-carrier protein]:malonyl-CoA C-acyltransferase(decarboxylating, oxoacyl- and enoyl-reducing and thioester-hydrolysing), EC 2.3.1.85, 2.3.1.86
   H+ + NADPH + (2E)-Decenoyl-[acp] → NADP + Decanoyl-ACP  (cytosol)
   Genes: NZ_JAMGSI010000001_1_454 or NZ_JAMGSI010000002_1_710

30. Decanoyl-[acyl-carrier protein]:malonyl-[acyl-carrier-protein] C-acyltransferase (decarboxylating), EC 2.3.1.179, 2.3.1.41
   H+ + Decanoyl-ACP + Malonyl-acyl-carrierprotein- → CO2 + 3-oxododecanoyl-acp + ACP  (cytosol)
   Genes: NZ_JAMGSI010000001_1_63 or NZ_JAMGSI010000002_1_710

31. (3R)-3-Hydroxydodecanoyl-[acyl-carrier-protein]:NADP+ oxidoreductase, EC 2.3.1.85, 2.3.1.86
   NADP + D-3-Hydroxydodecanoyl-[acp] ⇌ H+ + NADPH + 3-oxododecanoyl-acp  (cytosol)
   Genes: NZ_JAMGSI010000002_1_710

32. fatty-acyl-ACP hydrolase, EC 3.1.2.14
   H2O + Decanoyl-ACP → H+ + ACP + Decanoate  (cytosol)

33. fatty-acid--CoA ligase (decanoate), peroxisomal, EC 6.2.1.2, 6.2.1.3
   ATP + CoA + Decanoate → PPi + H+ + AMP + Decanoyl-CoA  (cytosol)

34. fatty-acyl-ACP hydrolase, EC 3.1.2.14
   H2O + Octanoyl-ACP → H+ + ACP + octanoate  (cytosol)

35. octanoyl-CoA ligase, EC 6.2.1.2, 6.2.1.3
   ATP + CoA + octanoate → PPi + H+ + AMP + Octanoyl-CoA  (cytosol)

36. (3R)-3-Hydroxypalmitoyl-[acyl-carrier-protein] hydro-lyase, EC 2.3.1.85, 2.3.1.86
   HMA ⇌ H2O + (2E)-Tetradecenoyl-[acp]  (cytosol)
   Genes: NZ_JAMGSI010000001_1_916 or NZ_JAMGSI010000002_1_710

37. Tetradecanoyl-[acyl-carrier protein]:malonyl-CoA C-acyltransferase(decarboxylating, oxoacyl- and enoyl-reducing and thioester-hydrolysing), EC 2.3.1.85, 2.3.1.86
   H+ + NADPH + (2E)-Tetradecenoyl-[acp] → NADP + Myristoyl-ACP  (cytosol)
   Genes: NZ_JAMGSI010000001_1_454 or NZ_JAMGSI010000002_1_710

38. Tetradecanoyl-[acyl-carrier protein]:malonyl-[acyl-carrier-protein] C-acyltransferase (decarboxylating), EC 2.3.1.179, 2.3.1.41
   H+ + Myristoyl-ACP + Malonyl-acyl-carrierprotein- → CO2 + 3-oxohexadecanoyl-acp + ACP  (cytosol)
   Genes: NZ_JAMGSI010000001_1_63 or NZ_JAMGSI010000002_1_710

39. (3R)-3-Hydroxypalmitoyl-[acyl-carrier-protein]:NADP+ oxidoreductase, EC 2.3.1.85, 2.3.1.86
   NADP + R-3-hydroxypalmitoyl-acyl-carrierprotein- ⇌ H+ + NADPH + 3-oxohexadecanoyl-acp  (cytosol)
   Genes: NZ_JAMGSI010000002_1_710

40. fatty-acyl-ACP hydrolase, EC 3.1.2.14
   H2O + Myristoyl-ACP → H+ + ACP + Myristic acid  (cytosol)

41. acyl-coenzyme A ligase, EC 6.2.1.2, 6.2.1.3
   ATP + CoA + Myristic acid → PPi + H+ + AMP + Myristoyl-CoA  (cytosol)

42. (3R)-3-Hydroxybutanoyl-[acyl-carrier protein]:NADP+ oxidoreductase, EC 2.3.1.85, 2.3.1.86
   NADP + (R)-3-Hydroxybutanoyl-[acyl-carrier protein] ⇌ H+ + NADPH + Acetoacetyl-ACP  (cytosol)
   Genes: NZ_JAMGSI010000002_1_710

43. (3R)-3-Hydroxytetradecanoyl-[acyl-carrier-protein]:NADP+ oxidoreductase, EC 2.3.1.85, 2.3.1.86
   NADP + HMA ⇌ H+ + NADPH + 3-oxotetradecanoyl-acp  (cytosol)
   Genes: NZ_JAMGSI010000002_1_710

44. Acyl-[acyl-carrier-protein]:malonyl-[acyl-carrier-protein] C-acyltransferase (decarboxylating), EC 2.3.1.179, 2.3.1.41
   H+ + Malonyl-acyl-carrierprotein- + Acetyl-ACP → CO2 + Acetoacetyl-ACP + ACP  (cytosol)
   Genes: NZ_JAMGSI010000001_1_63 or NZ_JAMGSI010000002_1_710

45. Dodecanoyl-[acyl-carrier protein]: malonyl-CoA C-acyltransferase(decarboxylating, oxoacyl- and enoyl-reducing and thioester-hydrolysing), EC 2.3.1.85, 2.3.1.86
   H+ + NADPH + (2E)-Dodecenoyl-[acp] → NADP + Dodecanoyl-ACP  (cytosol)
   Genes: NZ_JAMGSI010000001_1_454 or NZ_JAMGSI010000002_1_710

46. dodecanoyl-[acyl-carrier-protein]:malonyl-[acyl-carrier-protein] C-acyltransferase (decarboxylating), EC 2.3.1.179, 2.3.1.41
   H+ + Dodecanoyl-ACP + Malonyl-acyl-carrierprotein- → CO2 + 3-oxotetradecanoyl-acp + ACP  (cytosol)
   Genes: NZ_JAMGSI010000001_1_63 or NZ_JAMGSI010000002_1_710

47. Dodecanoyl-[acyl-carrier-protein] hydrolase, EC 3.1.2.21
   H2O + Dodecanoyl-ACP → H+ + ACP + ddca  (cytosol)
   Genes: NZ_JAMGSI010000001_1_1006 or NZ_JAMGSI010000002_1_172 or NZ_JAMGSI010000002_1_186 or NZ_JAMGSI010000002_1_405 or NZ_JAMGSI010000002_1_816

48. acyl-coenzyme A ligase, EC 6.2.1.2, 6.2.1.3
   ATP + CoA + ddca → PPi + H+ + AMP + Lauroyl-CoA  (cytosol)

49. 4-methyl-3-oxo-hexanoyl-ACP:NADP+ oxidoreductase, EC 1.1.1.100
   H+ + NADPH + 4-methyl-3-oxo-hexanoyl-ACP ⇌ NADP + 4-methyl-3-hydroxy-hexanoyl-ACP  (cytosol)

50. 6-methyl-3-oxo-octanoyl-ACP:NADP+ oxidoreductase, EC 1.1.1.100
   H+ + NADPH + 6-methyl-3-oxo-octanoyl-ACP ⇌ NADP + 6-methyl-3-hydroxy-octanoyl-ACP  (cytosol)

51. 8-methyl-3-oxo-decanoyl-ACP:NADP+ oxidoreductase, EC 1.1.1.100
   H+ + NADPH + 8-methyl-3-oxo-decanoyl-ACP ⇌ NADP + 8-methyl-3-hydroxy-decanoyl-ACP  (cytosol)

52. 10-methyl-3-oxo-dodecanoyl-ACP:NADP+ oxidoreductase, EC 1.1.1.100
   H+ + NADPH + 10-methyl-3-oxo-dodecanoyl-ACP ⇌ NADP + 10-methyl-3-hydroxy-dodecanoyl-ACP  (cytosol)

53. 12-methyl-3-oxo-tetra-decanoyl-ACP:NADP+ oxidoreductase, EC 1.1.1.100
   H+ + NADPH + 12-methyl-3-oxo-tetra-decanoyl-ACP ⇌ NADP + 12-methyl-3-hydroxy-tetra-decanoyl-ACP  (cytosol)

54. 14-methyl-3-oxo-hexa-decanoyl-ACP:NADP+ oxidoreductase, EC 1.1.1.100
   H+ + NADPH + 14-methyl-3-oxo-hexa-decanoyl-ACP ⇌ NADP + 14-methyl-3-hydroxy-hexa-decanoyl-ACP  (cytosol)

55. 5-methyl-3-oxo-hexanoyl-ACP:NADP+ oxidoreductase, EC 1.1.1.100
   H+ + NADPH + 5-methyl-3-oxo-hexanoyl-ACP ⇌ NADP + 5-methyl-3-hydroxy-hexanoyl-ACP  (cytosol)

56. 7-methyl-3-oxo-octanoyl-ACP:NADP+ oxidoreductase, EC 1.1.1.100
   H+ + NADPH + 7-methyl-3-oxo-octanoyl-ACP ⇌ NADP + 7-methyl-3-hydroxy-octanoyl-ACP  (cytosol)

57. 9-methyl-3-oxo-decanoyl-ACP:NADP+ oxidoreductase, EC 1.1.1.100
   H+ + NADPH + 9-methyl-3-oxo-decanoyl-ACP ⇌ NADP + 9-methyl-3-hydroxy-decanoyl-ACP  (cytosol)

58. 11-methyl-3-oxo-dodecanoyl-ACP:NADP+ oxidoreductase, EC 1.1.1.100
   H+ + NADPH + 11-methyl-3-oxo-dodecanoyl-ACP ⇌ NADP + 11-methyl-3-hydroxy-dodecanoyl-ACP  (cytosol)

59. 13-methyl-3-oxo-tetra-decanoyl-ACP:NADP+ oxidoreductase, EC 1.1.1.100
   H+ + NADPH + 13-methyl-3-oxo-tetra-decanoyl-ACP ⇌ NADP + 13-methyl-3-hydroxy-tetra-decanoyl-ACP  (cytosol)

60. 15-methyl-3-oxo-hexa-decanoyl-ACP:NADP+ oxidoreductase, EC 1.1.1.100
   H+ + NADPH + 15-methyl-3-oxo-hexa-decanoyl-ACP ⇌ NADP + 15-methyl-3-hydroxy-hexa-decanoyl-ACP  (cytosol)

61. 4-methyl-3-oxo-pentanoyl-ACP:NADP+ oxidoreductase, EC 1.1.1.100
   H+ + NADPH + 4-methyl-3-oxo-pentanoyl-ACP ⇌ NADP + 4-methyl-3-hydroxy-pentanoyl-ACP  (cytosol)

62. 6-methyl-3-oxo-heptanoyl-ACP:NADP+ oxidoreductase, EC 1.1.1.100
   H+ + NADPH + 6-methyl-3-oxo-heptanoyl-ACP ⇌ NADP + 6-methyl-3-hydroxy-heptanoyl-ACP  (cytosol)

63. 8-methyl-3-oxo-nonanoyl-ACP:NADP+ oxidoreductase, EC 1.1.1.100
   H+ + NADPH + 8-methyl-3-oxo-nonanoyl-ACP ⇌ NADP + 8-methyl-3-hydroxy-nonanoyl-ACP  (cytosol)

64. 10-methyl-3-oxo-undecanoyl-ACP:NADP+ oxidoreductase, EC 1.1.1.100
   H+ + NADPH + 10-methyl-3-oxo-undecanoyl-ACP ⇌ NADP + 10-methyl-3-hydroxy-undecanoyl-ACP  (cytosol)

65. 12-methyl-3-oxo-tridecanoyl-ACP:NADP+ oxidoreductase, EC 1.1.1.100
   H+ + NADPH + 12-methyl-3-oxo-tridecanoyl-ACP ⇌ NADP + 12-methyl-3-hydroxy-tridecanoyl-ACP  (cytosol)

66. 14-methyl-3-oxo-pentadecanoyl-ACP:NADP+ oxidoreductase, EC 1.1.1.100
   H+ + NADPH + 14-methyl-3-oxo-pentadecanoyl-ACP ⇌ NADP + 14-methyl-3-hydroxy-pentadecanoyl-ACP  (cytosol)

67. 3-Hydroxyoctodecanoyl-ACP:NADP+ oxidoreductase, EC 1.1.1.100
   H+ + NADPH + 3-Oxooctodecanoyl-ACP ⇌ NADP + 3-Hydroxyoctodecanoyl-ACP  (cytosol)

68. Acyl-[acyl-carrier protein]:NADP+ oxidoreductase (A-specific), EC 1.3.1.10, 1.3.1.104, 1.3.1.39
   H+ + NADPH + trans-2,3-Dehydroacyl-[acyl-carrier protein] → NADP + Acyl-[acyl-carrier protein]  (cytosol)
   Genes: NZ_JAMGSI010000001_1_454

69. (3R)-3-Hydroxypalmitoyl-[acyl-carrier protein] hydro-lyase, EC 4.2.1.59
   R-3-hydroxypalmitoyl-acyl-carrierprotein- ⇌ H2O + 2-Hexadecenoyl-[acyl-carrier protein]  (cytosol)
   Genes: NZ_JAMGSI010000001_1_916

70. 3-oxoacyl-[acyl-carrier-protein] synthase (n-C12:1), EC 2.3.1.179, 2.3.1.41
   H+ + Malonyl-acyl-carrierprotein- + cis-dec-3-enoyl-[acyl-carrier protein] → CO2 + ACP + 3-oxo-cis-dodec-5-enoyl-[acyl-carrier protein]  (cytosol)
   Genes: NZ_JAMGSI010000001_1_63

71. 3-oxoacyl-[acyl-carrier-protein] reductase (n-C12:1), EC 1.1.1.100
   H+ + NADPH + 3-oxo-cis-dodec-5-enoyl-[acyl-carrier protein] ⇌ NADP + (R)-3-hydroxy-cis-dodec-5-enoyl-[acyl-carrier protein]  (cytosol)

72. 3-hydroxyacyl-[acyl-carrier-protein] dehydratase (n-C12:1), EC 4.2.1.59
   (R)-3-hydroxy-cis-dodec-5-enoyl-[acyl-carrier protein] → H2O + trans-3-cis-5-dodecenoyl-[acyl-carrier protein]  (cytosol)
   Genes: NZ_JAMGSI010000001_1_916

73. enoyl-[acyl-carrier-protein] reductase (NADPH) (n-C12:1), EC 1.3.1.10, 1.3.1.104, 1.3.1.39
   H+ + NADPH + trans-3-cis-5-dodecenoyl-[acyl-carrier protein] ⇌ NADP + cis-dodec-5-enoyl-[acyl-carrier protein]  (cytosol)
   Genes: NZ_JAMGSI010000001_1_454

74. 3-oxoacyl-[acyl-carrier-protein] synthase (n-C14:1), EC 2.3.1.179, 2.3.1.41
   H+ + Malonyl-acyl-carrierprotein- + cis-dodec-5-enoyl-[acyl-carrier protein] → CO2 + ACP + 3-oxo-cis-myristol-7-eoyl-[acyl-carrier protein]  (cytosol)
   Genes: NZ_JAMGSI010000001_1_63

75. 3-oxoacyl-[acyl-carrier-protein] reductase (n-C14:1), EC 1.1.1.100
   H+ + NADPH + 3-oxo-cis-myristol-7-eoyl-[acyl-carrier protein] ⇌ NADP + (R)-3-hydroxy-cis-myristol-7-eoyl-[acyl-carrier protein]  (cytosol)

76. 3-hydroxyacyl-[acyl-carrier-protein] dehydratase (n-C14:1), EC 4.2.1.59
   (R)-3-hydroxy-cis-myristol-7-eoyl-[acyl-carrier protein] → H2O + trans-3-cis-7-myristoleoyl-[acyl-carrier protein]  (cytosol)
   Genes: NZ_JAMGSI010000001_1_916

77. enoyl-[acyl-carrier-protein] reductase (NADPH) (n-C14:1), EC 1.3.1.10, 1.3.1.104, 1.3.1.39
   H+ + NADPH + trans-3-cis-7-myristoleoyl-[acyl-carrier protein] ⇌ NADP + Tetradecenoyl-ACP  (cytosol)
   Genes: NZ_JAMGSI010000001_1_454

78. 3-oxoacyl-[acyl-carrier-protein] synthase (n-C16:1), EC 2.3.1.179, 2.3.1.41
   H+ + Malonyl-acyl-carrierprotein- + Tetradecenoyl-ACP → CO2 + ACP + 3-oxo-cis-palm-9-eoyl-[acyl-carrier protein]  (cytosol)
   Genes: NZ_JAMGSI010000001_1_63

79. 3-oxoacyl-[acyl-carrier-protein] reductase (n-C16:1), EC 1.1.1.100
   H+ + NADPH + 3-oxo-cis-palm-9-eoyl-[acyl-carrier protein] ⇌ NADP + (R)-3-hydroxy-cis-palm-9-eoyl-[acyl-carrier protein]  (cytosol)

80. 3-hydroxyacyl-[acyl-carrier-protein] dehydratase (n-C16:1), EC 4.2.1.59
   (R)-3-hydroxy-cis-palm-9-eoyl-[acyl-carrier protein] → H2O + trans-3-cis-9-palmitoleoyl-[acyl-carrier protein]  (cytosol)
   Genes: NZ_JAMGSI010000001_1_916

81. enoyl-[acyl-carrier-protein] reductase (NADPH) (n-C16:1), EC 1.3.1.10, 1.3.1.104, 1.3.1.39
   H+ + NADPH + trans-3-cis-9-palmitoleoyl-[acyl-carrier protein] ⇌ NADP + Hexadecenoyl-ACP  (cytosol)
   Genes: NZ_JAMGSI010000001_1_454

82. 3-oxoacyl-[acyl-carrier-protein] synthase (n-C18:1), EC 2.3.1.179, 2.3.1.41
   H+ + Malonyl-acyl-carrierprotein- + Hexadecenoyl-ACP → CO2 + ACP + 3-oxo-cis-vacc-11-enoyl-[acyl-carrier protein]  (cytosol)
   Genes: NZ_JAMGSI010000001_1_63

83. 3-oxoacyl-[acyl-carrier-protein] reductase (n-C18:1), EC 1.1.1.100
   H+ + NADPH + 3-oxo-cis-vacc-11-enoyl-[acyl-carrier protein] ⇌ NADP + (R)-3-hydroxy-cis-vacc-11-enoyl-[acyl-carrier protein]  (cytosol)

84. 3-hydroxyacyl-[acyl-carrier-protein] dehydratase (n-C18:1), EC 4.2.1.59
   (R)-3-hydroxy-cis-vacc-11-enoyl-[acyl-carrier protein] → H2O + trans-3-cis-11-vacceoyl-[acyl-carrier protein]  (cytosol)
   Genes: NZ_JAMGSI010000001_1_916

85. enoyl-[acyl-carrier-protein] reductase (NADPH) (n-C18:1), EC 1.3.1.10, 1.3.1.104, 1.3.1.39
   H+ + NADPH + trans-3-cis-11-vacceoyl-[acyl-carrier protein] ⇌ NADP + Octadecenoyl-ACP  (cytosol)
   Genes: NZ_JAMGSI010000001_1_454

86. fatty-acid-CoA ligase (decanoate transport via vectoral Co-A coupling), EC 6.2.1.2, 6.2.1.3
   ATP [cytosol] + CoA [cytosol] + H+ [extracellular space] + Decanoate [extracellular space] → PPi [cytosol] + 2 H+ [cytosol] + AMP [cytosol] + Decanoyl-CoA [cytosol]

87. fatty-acid-CoA ligase (dodecanoate transport via vectoral Co-A coupling), EC 6.2.1.2, 6.2.1.3
   ATP [cytosol] + CoA [cytosol] + H+ [extracellular space] + ddca [extracellular space] → PPi [cytosol] + 2 H+ [cytosol] + AMP [cytosol] + Lauroyl-CoA [cytosol]

88. fatty-acid-CoA ligase (tetradecanoate transport via vectoral Co-A coupling), EC 6.2.1.2, 6.2.1.3
   ATP [cytosol] + CoA [cytosol] + H+ [extracellular space] + Myristic acid [extracellular space] → PPi [cytosol] + 2 H+ [cytosol] + AMP [cytosol] + Myristoyl-CoA [cytosol]

89. fatty-acid-CoA ligase (tetradecenoate transport via vectoral Co-A coupling), EC 6.2.1.2, 6.2.1.3
   ATP [cytosol] + CoA [cytosol] + H+ [extracellular space] + tetradecenoate [extracellular space] → PPi [cytosol] + H+ [cytosol] + AMP [cytosol] + Tetradecenoyl-CoA [cytosol]

90. fatty-acid-CoA ligase (hexadecanoate transport via vectoral Co-A coupling), EC 6.2.1.2, 6.2.1.3
   ATP [cytosol] + CoA [cytosol] + H+ [extracellular space] + Palmitate [extracellular space] → PPi [cytosol] + 2 H+ [cytosol] + AMP [cytosol] + Palmitoyl-CoA [cytosol]

91. fatty-acid-CoA ligase (hexadecenoate transport via vectoral Co-A coupling), EC 6.2.1.2, 6.2.1.3
   ATP [cytosol] + CoA [cytosol] + H+ [extracellular space] + hexadecenoate [extracellular space] → PPi [cytosol] + H+ [cytosol] + AMP [cytosol] + Hexadecenoyl-CoA [cytosol]

92. fatty-acid-CoA ligase (octadecanoate transport via vectoral Co-A coupling), EC 6.2.1.2, 6.2.1.3
   ATP [cytosol] + CoA [cytosol] + H+ [extracellular space] + ocdca [extracellular space] → PPi [cytosol] + 2 H+ [cytosol] + AMP [cytosol] + strcoa [cytosol]

93. fatty-acid-CoA ligase (octadecenoate transport via vectoral Co-A coupling), EC 6.2.1.2, 6.2.1.3
   ATP [cytosol] + CoA [cytosol] + H+ [extracellular space] + octadecenoate [extracellular space] → PPi [cytosol] + H+ [cytosol] + AMP [cytosol] + Octadecenoyl-CoA [cytosol]

94. fatty-acid-CoA ligase (hexanoate transport via vectoral Co-A coupling), EC 6.2.1.2, 6.2.1.3
   ATP [cytosol] + CoA [cytosol] + H+ [extracellular space] + Hexanoate [extracellular space] → PPi [cytosol] + 2 H+ [cytosol] + AMP [cytosol] + Hexanoyl-CoA [cytosol]

95. fatty-acid-CoA ligase (octanoate transport via vectoral Co-A coupling), EC 6.2.1.2, 6.2.1.3
   ATP [cytosol] + CoA [cytosol] + H+ [extracellular space] + octanoate [extracellular space] → PPi [cytosol] + 2 H+ [cytosol] + AMP [cytosol] + Octanoyl-CoA [cytosol]

96. fatty-acid--CoA ligase (octadecynoate), EC 6.2.1.2, 6.2.1.3
   ATP + CoA + octadecynoate → PPi + AMP + Octadecynoyl-CoA  (cytosol)

97. fatty-acyl-ACP hydrolase, EC 3.1.2.14
   H2O + Octadecanoyl-ACP → H+ + ACP + ocdca  (cytosol)

98. acyl-coenzyme A ligase, EC 6.2.1.2, 6.2.1.3
   ATP + CoA + ocdca → PPi + H+ + AMP + strcoa  (cytosol)

99. fatty-acid--CoA ligase (Iso-C16:1), EC 6.2.1.2, 6.2.1.3
   ATP + CoA + Fatty acid (Iso-C16:1) ⇌ PPi + H+ + AMP + Iso-C16:1 CoA  (cytosol)

100. fatty-acid--CoA ligase (anteiso-C17:1), EC 6.2.1.2, 6.2.1.3
   ATP + CoA + Fatty acid (Anteiso-C17:1) ⇌ PPi + H+ + AMP + Anteiso-C17:1 CoA  (cytosol)

101. fatty-acid--CoA ligase (Iso-C17:1), EC 6.2.1.2, 6.2.1.3
   ATP + CoA + Fatty acid (Iso-C17:1) ⇌ PPi + H+ + AMP + Iso-C17:1 CoA  (cytosol)

102. fatty-acid--CoA ligase (Iso-C14:0), EC 6.2.1.2, 6.2.1.3
   ATP + CoA + fa1 → PPi + AMP + Iso-C14:0 CoA  (cytosol)

103. fatty-acid--CoA ligase (anteiso-C15:0), EC 6.2.1.2, 6.2.1.3
   ATP + CoA + fa4 → PPi + AMP + Anteiso-C15:0 CoA  (cytosol)

104. fatty-acid--CoA ligase (Iso-C15:0), EC 6.2.1.2, 6.2.1.3
   ATP + CoA + fa3 → PPi + AMP + Iso-C15:0 CoA  (cytosol)

105. fatty-acid--CoA ligase (Iso-C16:0), EC 6.2.1.2, 6.2.1.3
   ATP + CoA + fa6 → PPi + AMP + Iso-C16:0 CoA  (cytosol)

106. fatty-acid--CoA ligase (Iso-C17:0), EC 6.2.1.2, 6.2.1.3
   ATP + CoA + fa11 → PPi + AMP + Iso-C17:0 CoA  (cytosol)

107. acyl coa transferase (c18:1(c9)), EC 6.2.1.2, 6.2.1.3
   ATP + CoA + Oleate → PPi + H+ + AMP + cis-octadec-9-enoyl-coa  (cytosol)

108. b-ketoacyl synthetase (Iso-C14:0), EC 2.3.1.179, 2.3.1.41
   12 H+ + 8 NADPH + 4 Malonyl-acyl-carrierprotein- + Iso-C6:0 ACP → 4 H2O + 4 CO2 + 8 NADP + 4 ACP + Iso-C14:0 ACP  (cytosol)
   Genes: NZ_JAMGSI010000001_1_63

109. b-ketoacyl synthetase (Iso-C15:0), EC 2.3.1.179, 2.3.1.41
   12 H+ + 8 NADPH + 4 Malonyl-acyl-carrierprotein- + Iso-C7:0 ACP → 4 H2O + 4 CO2 + 8 NADP + 4 ACP + iso-C15:0 ACP  (cytosol)
   Genes: NZ_JAMGSI010000001_1_63

110. b-ketoacyl synthetase (C15:0), EC 2.3.1.179, 2.3.1.41
   15 H+ + 10 NADPH + 5 Malonyl-acyl-carrierprotein- + Fatty Acid (n-C5:0 ACP) → 5 H2O + 5 CO2 + 10 NADP + 5 ACP + pentadecanoyl-ACP (n-C15:0ACP)  (cytosol)
   Genes: NZ_JAMGSI010000001_1_63

111. b-ketoacyl synthetase (Iso-C16:0), EC 2.3.1.179, 2.3.1.41
   15 H+ + 10 NADPH + 5 Malonyl-acyl-carrierprotein- + Iso-C6:0 ACP → 5 H2O + 5 CO2 + 10 NADP + 5 ACP + Iso-C16:0 ACP  (cytosol)
   Genes: NZ_JAMGSI010000001_1_63

112. b-ketoacyl synthetase (C17:0), EC 2.3.1.179, 2.3.1.41
   18 H+ + 12 NADPH + 6 Malonyl-acyl-carrierprotein- + Fatty Acid (n-C5:0 ACP) → 6 H2O + 6 CO2 + 12 NADP + 6 ACP + heptadecanoyl-ACP (n-C17:0ACP)  (cytosol)
   Genes: NZ_JAMGSI010000001_1_63

113. RXN-9548, EC 3.1.2.14
   H2O + Stearoyl-[acyl-carrier protein] → H+ + ACP + ocdca  (cytosol)

Subsystem: PWY-8279